1391726.3 (emmamglass/PATHGENN): genome-scale metabolic model of Helicobacter pylori 26695-1
File 1391726.3.sbml in the GitHub repository emmamglass/PATHGENN.

The model has 787 reactions, 877 metabolites and 460 genes. Metabolites by compartment: cytosol 823, extracellular 54.
The model file names no subsystems; reactions are grouped by the subsystem or pathway that their identifiers have in BiGG, VMH, KEGG or MetaCyc, so a group may be only a fragment of its pathway.

Subsystems (reactions, genes):
- Reactions with no subsystem: 79, 61
- Purine metabolism: 59, 40
- Exchange and demand reactions: 55, 0
- Transport: 46, 0
- Pyrimidine metabolism: 42, 34
- Fatty acid biosynthesis: 39, 12
- Lipopolysaccharide biosynthesis: 19, 18
- Phenylalanine, tyrosine and tryptophan biosynthesis: 19, 21
- Cysteine and methionine metabolism: 19, 25
- Arginine and proline metabolism: 18, 16
- Ubiquinone and other terpenoid-quinone biosynthesis: 18, 13
- Glycine, serine and threonine metabolism: 17, 17
- Folate biosynthesis: 16, 14
- Glycolysis / Gluconeogenesis: 16, 21
- Amino sugar and nucleotide sugar metabolism: 16, 12
- Glycerophospholipid metabolism: 15, 10
- Pentose phosphate pathway: 14, 14
- Alanine, aspartate and glutamate metabolism: 14, 14
- Porphyrin and chlorophyll metabolism: 13, 15
- Nicotinate and nicotinamide metabolism: 10, 11
- Lysine biosynthesis: 10, 11
- Pantothenate and CoA biosynthesis: 10, 7
- Terpenoid backbone biosynthesis: 10, 9
- Thiamine metabolism: 10, 9
- Glutathione metabolism: 9, 5
- Valine, leucine and isoleucine degradation: 8, 3
- Riboflavin metabolism: 8, 6
- Fructose and mannose metabolism: 7, 7
- Citrate cycle (TCA cycle): 7, 8
- Valine, leucine and isoleucine biosynthesis: 7, 1
- Selenocompound metabolism: 6, 13
- Glyoxylate and dicarboxylate metabolism: 6, 11
- Propanoate metabolism: 6, 11
- Phenylalanine metabolism: 6, 7
- Biotin metabolism: 6, 5
- Pyruvate metabolism: 6, 8
- Peptidoglycan biosynthesis: 6, 9
- Vitamin B6 metabolism: 5, 5
- Methane metabolism: 5, 5
- One carbon pool by folate: 4, 4
- Starch and sucrose metabolism: 4, 3
- Drug metabolism - other enzymes: 4, 4
- Nitrogen metabolism: 4, 7
- Aminobenzoate degradation: 4, 5
- Taurine and hypotaurine metabolism: 3, 5
- Ether lipid metabolism: 3, 2
- Sulfur metabolism: 3, 2
- Drug metabolism - cytochrome P450: 3, 1
- D-Glutamine and D-glutamate metabolism: 3, 3
- Glycerolipid metabolism: 3, 3
- Monoterpenoid biosynthesis: 3, 1
- Nitrotoluene degradation: 3, 2
- Chloroalkane and chloroalkene degradation: 2, 3
- Streptomycin biosynthesis: 2, 2
- Phenylpropanoid biosynthesis: 2, 1
- beta-Alanine metabolism: 2, 3
- Aminoacyl-tRNA biosynthesis: 2, 3
- Tryptophan metabolism: 2, 4
- Naphthalene degradation: 2, 1
- Fatty Acid Degradation: 2, 2
- Carbon fixation in photosynthetic organisms: 2, 2
- molybdenum cofactor biosynthesis: 2, 4
- D-Alanine metabolism: 2, 2
- Cyanoamino acid metabolism: 2, 2
- archaetidylserine and archaetidylethanolamine biosynthesis: 2, 0
- benzoyl-CoA degradation I (aerobic): 1, 1
- Kdo transfer to lipid IVA III (Chlamydia): 1, 3
- enterobacterial common antigen biosynthesis: 1, 1
- superpathway of seleno-compound metabolism: 1, 1
- Sphingolipid metabolism: 1, 1
- Steroid hormone biosynthesis: 1, 1
- beta-alanine biosynthesis II: 1, 2
- Biosynthesis of unsaturated fatty acids: 1, 2
- Metabolism of xenobiotics by cytochrome P450: 1, 1
- Tyrosine metabolism: 1, 1
- Retinol metabolism: 1, 1
- cyanate degradation: 1, 3
- Glycosphingolipid biosynthesis - ganglio series: 1, 1
- superpathway of (Kdo)2-lipid A biosynthesis: 1, 1
- Synthesis and degradation of ketone bodies: 1, 3
- trehalose degradation I (low osmolarity): 1, 1
- Inositol phosphate metabolism: 1, 1
- Fatty acid elongation: 1, 1
- S-methyl-5'-thioadenosine degradation III: 1, 1
- Benzoate degradation: 1, 1
- Xylene degradation: 1, 1
- Limonene and pinene degradation: 1, 1
- Biosynthesis of ansamycins: 1, 1
- Styrene degradation: 1, 2
- Pentose and glucuronate interconversions: 1, 1
- Galactose metabolism: 1, 1
- base-degraded thiamine salvage: 1, 1
- L-methionine biosynthesis IV (archaea): 1, 0
- nitrite-dependent anaerobic methane oxidation: 1, 0
- L-lysine biosynthesis I: 1, 0
- nitrogen fixation II (flavodoxin): 1, 0
- nitrate reduction I (denitrification): 1, 0
- iron reduction and absorption: 1, 0
- oxalate degradation I: 1, 0
- nitrogen fixation I (ferredoxin): 1, 0

Biomass reaction Biomass Reaction: 0.4 Protein biosynthesis + 0.15 RNA transcription + 0.05 DNA replication + 0.05 Lipid + 0.2 Cofactor Pool + 20 H2O + 20 ATP => Biomass + 20 ADP + 20 Phosphate